One subsystem of TuH1_transposed_filled_constrained (YahyaFarooqi/AntiGEM), a genome-scale metabolic model of Bacillus subtilis subsp. subtilis str. 168: 4 reactions and 6 genes.
The model file names no subsystems; reactions are grouped by the subsystem or pathway that their identifiers have in BiGG, VMH, KEGG or MetaCyc, so a group may be only a fragment of its pathway.

- L-Alanine -> D-Alanine in the cytosol. Alanine racemase (EC 5.1.1.1), encoded by alrA. Rhea 20252, 20251; KEGG R00401; MetaNetX MNXR95693.
- L-Glutamate + Pyruvate -> 2-Oxoglutarate + L-Alanine in the cytosol. L-alanine transaminase (EC 2.6.1.2), encoded by yugH. Rhea 19453, 19455; KEGG R00258; MetaNetX MNXR95698.
- L-Aspartate + ATP + L-Glutamine + H2O -> AMP + L-Asparagine + L-Glutamate + H+ + Diphosphate in the cytosol. Asparagine synthase (glutamine-hydrolysing) (EC 6.3.5.4), encoded by asnB or asnO or asnH. Rhea 12231, 12229; KEGG R00578; MetaNetX MNXR96059.
- L-Glutamate + Oxaloacetate -> 2-Oxoglutarate + L-Aspartate in the cytosol. Aspartate transaminase (EC 2.6.1.1), encoded by aspB. Rhea 21824, 21827; KEGG R00355; MetaNetX MNXR96079.

Genes: alrA, yugH, asnB, asnO, asnH, aspB

Subsystem: Alanine and Aspartate Metabolism